# Carbon metabolism - Corynebacterium striatum
KEGG pathway cstr01200
Organism: Corynebacterium striatum (Prokaryotes > Bacteria > Actinomycetota > Corynebacterium)
Genes are placed on KEGG's reference pathway by orthology. The organism may not use every step.
Class: Pathway map

## Pentose phosphate pathway (Pentose phosphate cycle) (module M00004, complete in this genome)
1) beta-D-Glucose 6-phosphate => D-Glucono-1,5-lactone 6-phosphate. beta-D-Glucose 6-phosphate + NADP+ <=> D-Glucono-1,5-lactone 6-phosphate + NADPH + H+ (R02736, EC 1.1.1.363, 1.1.1.49). Catalysed by glucose-6-phosphate 1-dehydrogenase: CBE89_07480. Alternatively: beta-D-Glucose 6-phosphate + NAD+ <=> D-Glucono-1,5-lactone 6-phosphate + NADH + H+ (R10907, EC 1.1.1.363). Catalysed by glucose-6-phosphate 1-dehydrogenase: CBE89_07480.
2) D-Glucono-1,5-lactone 6-phosphate => 6-Phospho-D-gluconate. D-Glucono-1,5-lactone 6-phosphate + H2O <=> 6-Phospho-D-gluconate (R02035, EC 3.1.1.31). Catalysed by 6-phosphogluconolactonase: CBE89_07490.
3) 6-Phospho-D-gluconate => D-Ribulose 5-phosphate. 6-Phospho-D-gluconate + NADP+ <=> D-Ribulose 5-phosphate + CO2 + NADPH + H+ (R01528, EC 1.1.1.44). Catalysed by 6-phosphogluconate dehydrogenase: CBE89_07075. Alternatively: 6-Phospho-D-gluconate + NAD+ <=> D-Ribulose 5-phosphate + CO2 + NADH + H+ (R10221, EC 1.1.1.343). Catalysed by 6-phosphogluconate dehydrogenase: CBE89_07075.
4) D-Ribulose 5-phosphate <=> D-Xylulose 5-phosphate (R01529, EC 5.1.3.1). Catalysed by ribulose-phosphate 3-epimerase: CBE89_07560.
5) From the product of step 3: D-Ribulose 5-phosphate <=> D-Ribose 5-phosphate. D-Ribose 5-phosphate <=> D-Ribulose 5-phosphate (R01056, EC 5.3.1.6). Catalysed by ribose 5-phosphate isomerase B: CBE89_03850.
6) D-Ribose 5-phosphate + D-Xylulose 5-phosphate <=> Sedoheptulose 7-phosphate + D-Glyceraldehyde 3-phosphate. Sedoheptulose 7-phosphate + D-Glyceraldehyde 3-phosphate <=> D-Ribose 5-phosphate + D-Xylulose 5-phosphate (R01641, EC 2.2.1.1). Catalysed by transketolase: CBE89_07470.
7) Sedoheptulose 7-phosphate + D-Glyceraldehyde 3-phosphate <=> D-Erythrose 4-phosphate + D-Fructose 6-phosphate (R08575, EC 2.2.1.2). Catalysed by transaldolase: CBE89_07475.
8) D-Erythrose 4-phosphate + D-Xylulose 5-phosphate <=> D-Fructose 6-phosphate + D-Glyceraldehyde 3-phosphate. D-Fructose 6-phosphate + D-Glyceraldehyde 3-phosphate <=> D-Erythrose 4-phosphate + D-Xylulose 5-phosphate (R01067, EC 2.2.1.1). Catalysed by transketolase: CBE89_07470.
9) D-Fructose 6-phosphate <=> alpha-D-Glucose 6-phosphate. alpha-D-Glucose 6-phosphate <=> D-Fructose 6-phosphate (R13199, EC 5.3.1.9). Catalysed by glucose-6-phosphate isomerase: CBE89_09520.
10) alpha-D-Glucose 6-phosphate <=> beta-D-Glucose 6-phosphate (R02739, EC 5.3.1.9). Catalysed by glucose-6-phosphate isomerase: CBE89_09520.

## Glycolysis (Embden-Meyerhof pathway), glucose => pyruvate (module M00001, complete in this genome)
1) alpha-D-Glucose => alpha-D-Glucose 6-phosphate. ATP + alpha-D-Glucose <=> ADP + alpha-D-Glucose 6-phosphate (R01786, EC 2.7.1.2). Catalysed by glucokinase: CBE89_04990. Alternatively: Polyphosphate + alpha-D-Glucose <=> Polyphosphate + alpha-D-Glucose 6-phosphate (R02189, EC 2.7.1.63). Catalysed by polyphosphate glucokinase: CBE89_06305.
2) alpha-D-Glucose 6-phosphate <=> D-Fructose 6-phosphate. Reaction R13199 (CBE89_09520), as in step 9 of module M00004.
3) D-Fructose 6-phosphate => D-Fructose 1,6-bisphosphate. ATP + D-Fructose 6-phosphate <=> ADP + D-Fructose 1,6-bisphosphate (R00756, EC 2.7.1.11). Catalysed by ATP-dependent phosphofructokinase / diphosphate-dependent phosphofructokinase: CBE89_07955.
4) D-Fructose 1,6-bisphosphate <=> Glycerone phosphate + D-Glyceraldehyde 3-phosphate (R01068, EC 4.1.2.13). Catalysed by fructose-bisphosphate aldolase, class II: CBE89_02465.
5) Glycerone phosphate <=> D-Glyceraldehyde 3-phosphate. D-Glyceraldehyde 3-phosphate <=> Glycerone phosphate (R01015, EC 5.3.1.1). Catalysed by triosephosphate isomerase (TIM): CBE89_07500.
6) D-Glyceraldehyde 3-phosphate <=> 3-Phospho-D-glyceroyl phosphate. D-Glyceraldehyde 3-phosphate + Orthophosphate + NAD+ <=> 3-Phospho-D-glyceroyl phosphate + NADH + H+ (R01061, EC 1.2.1.12). Catalysed by glyceraldehyde 3-phosphate dehydrogenase (phosphorylating): CBE89_07510, CBE89_09150.
7) 3-Phospho-D-glyceroyl phosphate <=> 3-Phospho-D-glycerate. ATP + 3-Phospho-D-glycerate <=> ADP + 3-Phospho-D-glyceroyl phosphate (R01512, EC 2.7.2.3). Catalysed by phosphoglycerate kinase: CBE89_07505.
8) 3-Phospho-D-glycerate <=> 2-Phospho-D-glycerate. 2-Phospho-D-glycerate <=> 3-Phospho-D-glycerate (R01518, EC 5.4.2.11). Catalysed by 2,3-bisphosphoglycerate-dependent phosphoglycerate mutase: CBE89_12130.
9) 2-Phospho-D-glycerate <=> Phosphoenolpyruvate. 2-Phospho-D-glycerate <=> Phosphoenolpyruvate + H2O (R00658, EC 4.2.1.11). Catalysed by enolase 1/2/3: CBE89_09035.
10) Phosphoenolpyruvate => Pyruvate. ATP + Pyruvate <=> ADP + Phosphoenolpyruvate (R00200, EC 2.7.1.40). Catalysed by pyruvate kinase: CBE89_05355, CBE89_11120.

## Citrate cycle (TCA cycle, Krebs cycle) (module M00009, complete in this genome)
1) Acetyl-CoA + Oxaloacetate <=> Citrate. Citrate + CoA <=> Acetyl-CoA + H2O + Oxaloacetate (R00351, EC 2.3.3.1, 2.3.3.5). Catalysed by citrate synthase: CBE89_09605; 2-methylcitrate synthase: CBE89_10850.
2) Citrate => Isocitrate. Citrate <=> cis-Aconitate + H2O (R01325, EC 4.2.1.3). Catalysed by aconitate hydratase A / 2-methylisocitrate dehydratase: acnA (CBE89_07350). Then: Isocitrate <=> cis-Aconitate + H2O (R01900, EC 4.2.1.3). Catalysed by aconitate hydratase A / 2-methylisocitrate dehydratase: acnA. Alternatively: Citrate <=> Isocitrate (R01324, EC 4.2.1.3). Catalysed by aconitate hydratase A / 2-methylisocitrate dehydratase: acnA.
3) Isocitrate => 2-Oxoglutarate. Isocitrate + NADP+ <=> Oxalosuccinate + NADPH + H+ (R01899, EC 1.1.1.42). Catalysed by isocitrate dehydrogenase: CBE89_10980. Then: Oxalosuccinate <=> 2-Oxoglutarate + CO2 (R00268, EC 1.1.1.42). Catalysed by isocitrate dehydrogenase: CBE89_10980. Alternatively: Isocitrate + NADP+ <=> 2-Oxoglutarate + CO2 + NADPH + H+ (R00267, EC 1.1.1.42). Catalysed by isocitrate dehydrogenase: CBE89_10980.
4) 2-Oxoglutarate + Enzyme N6-(lipoyl)lysine => [Dihydrolipoyllysine-residue succinyltransferase] S-succinyldihydrolipoyllysine. 2-Oxoglutarate + Thiamin diphosphate <=> 3-Carboxy-1-hydroxypropyl-ThPP + CO2 (R00621, EC 1.2.4.2). Catalysed by multifunctional 2-oxoglutarate metabolism enzyme: CBE89_08550. Then: 3-Carboxy-1-hydroxypropyl-ThPP + Enzyme N6-(lipoyl)lysine <=> [Dihydrolipoyllysine-residue succinyltransferase] S-succinyldihydrolipoyllysine + Thiamin diphosphate (R03316, EC 1.2.4.2). Catalysed by multifunctional 2-oxoglutarate metabolism enzyme: CBE89_08550. Alternatively: 2-Oxoglutarate + Enzyme N6-(lipoyl)lysine <=> [Dihydrolipoyllysine-residue succinyltransferase] S-succinyldihydrolipoyllysine + CO2 (R01700, EC 1.2.4.2). Catalysed by multifunctional 2-oxoglutarate metabolism enzyme: CBE89_08550.
5) [Dihydrolipoyllysine-residue succinyltransferase] S-succinyldihydrolipoyllysine => Succinyl-CoA + Enzyme N6-(dihydrolipoyl)lysine. Succinyl-CoA + Enzyme N6-(dihydrolipoyl)lysine <=> CoA + [Dihydrolipoyllysine-residue succinyltransferase] S-succinyldihydrolipoyllysine (R02570, EC 2.3.1.61). Catalysed by multifunctional 2-oxoglutarate metabolism enzyme: CBE89_08550.
6) Enzyme N6-(dihydrolipoyl)lysine => Enzyme N6-(lipoyl)lysine. Enzyme N6-(dihydrolipoyl)lysine + NAD+ <=> Enzyme N6-(lipoyl)lysine + NADH + H+ (R07618, EC 1.8.1.4). Catalysed by dihydrolipoyl dehydrogenase: CBE89_12460.
7) Succinyl-CoA <=> Succinate. ATP + Succinate + CoA <=> ADP + Orthophosphate + Succinyl-CoA (R00405, EC 6.2.1.5). Catalysed by succinyl-CoA synthetase alpha subunit: CBE89_01050; succinyl-CoA synthetase beta subunit: CBE89_01055. Alternatively: Succinyl-CoA + Acetate <=> Acetyl-CoA + Succinate (R10343, EC 2.8.3.18). Catalysed by succinyl-CoA:acetate CoA-transferase: CBE89_03170.
8) Succinate <=> Fumarate. Quinone + Succinate <=> Hydroquinone + Fumarate (R02164, EC 1.3.5.1). Catalysed by succinate dehydrogenase flavoprotein subunit: sdhA (CBE89_12445); succinate dehydrogenase iron-sulfur subunit: CBE89_12440; succinate dehydrogenase cytochrome b subunit: CBE89_12450.
9) Fumarate <=> (S)-Malate. (S)-Malate <=> Fumarate + H2O (R01082, EC 4.2.1.2). Catalysed by fumarate hydratase, class II: aspA (CBE89_08900).
10) (S)-Malate => Oxaloacetate. (S)-Malate + NAD+ <=> Oxaloacetate + NADH + H+ (R00342, EC 1.1.1.37). Catalysed by malate dehydrogenase: CBE89_03945. Alternatively: (S)-Malate + Quinone <=> Oxaloacetate + Hydroquinone (R00361, EC 1.1.5.4). Catalysed by malate dehydrogenase (quinone): CBE89_05705.

## Methylcitrate cycle (module M00982, complete in this genome)
1) Oxaloacetate + Propanoyl-CoA <=> 2-Methylcitrate. 2-Methylcitrate + CoA <=> Propanoyl-CoA + Oxaloacetate + H2O (R00931, EC 2.3.3.5). Catalysed by 2-methylcitrate synthase: CBE89_10850.
2) 2-Methylcitrate => 2-Methyl-trans-aconitate. Reaction R11263. No gene is listed for this step.
3) 2-Methyl-trans-aconitate => (Z)-But-2-ene-1,2,3-tricarboxylate. Reaction R11264. No gene is listed for this step.
* Alternative to steps 2-3: 2-Methylcitrate => (Z)-But-2-ene-1,2,3-tricarboxylate. 2-Methylcitrate <=> (Z)-But-2-ene-1,2,3-tricarboxylate + H2O (R04424, EC 4.2.1.79). Catalysed by 2-methylcitrate dehydratase: CBE89_10860.
4) (Z)-But-2-ene-1,2,3-tricarboxylate <=> (2S,3R)-3-Hydroxybutane-1,2,3-tricarboxylate. (2S,3R)-3-Hydroxybutane-1,2,3-tricarboxylate <=> (Z)-But-2-ene-1,2,3-tricarboxylate + H2O (R04425, EC 4.2.1.99). Catalysed by aconitate hydratase A / 2-methylisocitrate dehydratase: acnA.
5) (2S,3R)-3-Hydroxybutane-1,2,3-tricarboxylate <=> Succinate. (2S,3R)-3-Hydroxybutane-1,2,3-tricarboxylate <=> Pyruvate + Succinate (R00409, EC 4.1.3.30). Catalysed by methylisocitrate lyase: CBE89_10855.
6) Succinate <=> Fumarate. Reaction R02164 (sdhA, CBE89_12440, CBE89_12450), as in step 8 of module M00009.
7) Fumarate <=> (S)-Malate. Reaction R01082 (aspA), as in step 9 of module M00009.
8) (S)-Malate => Oxaloacetate. Reaction R00342 (CBE89_03945), as in step 10 of module M00009. Alternatively: Reaction R00361 (CBE89_05705), as in step 10 of module M00009.

## Glycine cleavage system (module M00621, complete in this genome)
1) Glycine + Lipoylprotein <=> [Protein]-S8-aminomethyldihydrolipoyllysine + CO2 (R03425, EC 1.4.4.2). Catalysed by glycine cleavage system P protein (glycine dehydrogenase): CBE89_04895.
2) [Protein]-S8-aminomethyldihydrolipoyllysine + Tetrahydrofolate <=> Dihydrolipoylprotein + 5,10-Methylenetetrahydrofolate + Ammonia (R04125, EC 2.1.2.10). Catalysed by glycine cleavage system T protein (aminomethyltransferase): CBE89_04890.
3) Dihydrolipoylprotein => Lipoylprotein. Dihydrolipoylprotein + NAD+ <=> Lipoylprotein + NADH + H+ (R03815, EC 1.8.1.4). Catalysed by dihydrolipoyl dehydrogenase: CBE89_12460.
4) From the substrate of step 2: Glycine + Tetrahydrofolate => Ammonia + 5,10-Methylenetetrahydrofolate. Glycine + Tetrahydrofolate + NAD+ <=> 5,10-Methylenetetrahydrofolate + Ammonia + CO2 + NADH + H+ (R01221, EC 1.4.1.27). Catalysed by glycine cleavage system P protein (glycine dehydrogenase): CBE89_04895; dihydrolipoyl dehydrogenase: CBE89_12460; glycine cleavage system T protein (aminomethyltransferase): CBE89_04890; glycine cleavage system H protein: CBE89_04885.

## Serine biosynthesis, glycerate-3P => serine (module M00020, complete in this genome)
1) 3-Phospho-D-glycerate => 3-Phosphonooxypyruvate. 3-Phospho-D-glycerate + NAD+ <=> 3-Phosphonooxypyruvate + NADH + H+ (R01513, EC 1.1.1.95). Catalysed by D-3-phosphoglycerate dehydrogenase / 2-oxoglutarate reductase: CBE89_07855.
2) 3-Phosphonooxypyruvate => O-Phospho-L-serine. O-Phospho-L-serine + 2-Oxoglutarate <=> 3-Phosphonooxypyruvate + L-Glutamate (R04173, EC 2.6.1.52). Catalysed by phosphoserine aminotransferase: CBE89_09610.
3) O-Phospho-L-serine => L-Serine. O-Phospho-L-serine + H2O <=> L-Serine + Orthophosphate (R00582, EC 3.1.3.3). Catalysed by phosphoserine phosphatase: CBE89_03360.

## Phosphate acetyltransferase-acetate kinase pathway, acetyl-CoA => acetate (module M00579, complete in this genome)
1) Acetyl-CoA <=> Acetyl phosphate. Acetyl-CoA + Orthophosphate <=> CoA + Acetyl phosphate (R00230, EC 2.3.1.8). Catalysed by phosphate acetyltransferase: CBE89_02510.
2) Acetyl phosphate <=> Acetate. ATP + Acetate <=> ADP + Acetyl phosphate (R00315, EC 2.7.2.1). Catalysed by acetate kinase: CBE89_02515.

## Reductive pentose phosphate cycle (Calvin cycle) (module M00165, partly present)
1) CO2 + D-Ribulose 1,5-bisphosphate => 3-Phospho-D-glycerate. Reaction R00024. No gene is listed for this step.
2) 3-Phospho-D-glycerate <=> 3-Phospho-D-glyceroyl phosphate. Reaction R01512 (CBE89_07505), as in step 7 of module M00001.
3) 3-Phospho-D-glyceroyl phosphate <=> D-Glyceraldehyde 3-phosphate. Reaction R01061 (CBE89_07510, CBE89_09150), as in step 6 of module M00001.
4) D-Glyceraldehyde 3-phosphate <=> Glycerone phosphate. Reaction R01015 (CBE89_07500), as in step 5 of module M00001.
5) D-Glyceraldehyde 3-phosphate + Glycerone phosphate <=> D-Fructose 1,6-bisphosphate. Reaction R01068 (CBE89_02465), as in step 4 of module M00001.
6) D-Fructose 1,6-bisphosphate => D-Fructose 6-phosphate. D-Fructose 1,6-bisphosphate + H2O <=> D-Fructose 6-phosphate + Orthophosphate (R00762, EC 3.1.3.11). Catalysed by fructose-1,6-bisphosphatase II: CBE89_08895.
7) D-Fructose 6-phosphate + D-Glyceraldehyde 3-phosphate <=> D-Erythrose 4-phosphate + D-Xylulose 5-phosphate. Reaction R01067 (CBE89_07470), as in step 8 of module M00004.
8) D-Erythrose 4-phosphate + Glycerone phosphate => Sedoheptulose 1,7-bisphosphate. Sedoheptulose 1,7-bisphosphate <=> Glycerone phosphate + D-Erythrose 4-phosphate (R01829, EC 4.1.2.13). Catalysed by fructose-bisphosphate aldolase, class II: CBE89_02465.
9) From the product of step 7: D-Erythrose 4-phosphate + D-Fructose 6-phosphate <=> Sedoheptulose 7-phosphate + D-Glyceraldehyde 3-phosphate. Reaction R08575 (CBE89_07475), as in step 7 of module M00004.
10) From the product of step 8: Sedoheptulose 1,7-bisphosphate => Sedoheptulose 7-phosphate. Reaction R01845. No gene is listed for this step.
11) Sedoheptulose 7-phosphate + D-Glyceraldehyde 3-phosphate <=> D-Ribose 5-phosphate + D-Xylulose 5-phosphate. Reaction R01641 (CBE89_07470), as in step 6 of module M00004.
12) D-Ribose 5-phosphate <=> D-Ribulose 5-phosphate. Reaction R01056 (CBE89_03850), as in step 5 of module M00004.
13) From the product of step 11: D-Xylulose 5-phosphate <=> D-Ribulose 5-phosphate. Reaction R01529 (CBE89_07560), as in step 4 of module M00004.
14) D-Ribulose 5-phosphate => D-Ribulose 1,5-bisphosphate. Reaction R01523. No gene is listed for this step.

## Further reactions
* Acetyl-CoA => Malonyl-CoA. ATP + Acetyl-CoA + HCO3- <=> ADP + Orthophosphate + Malonyl-CoA (R00742, EC 6.4.1.2). Catalysed by acetyl-CoA/propionyl-CoA/long-chain acyl-CoA carboxylase, biotin carboxylase, biotin carboxyl carrier protein: CBE89_10560, CBE89_10805.
* Propanoyl-CoA => (S)-Methylmalonyl-CoA. ATP + Propanoyl-CoA + HCO3- <=> ADP + Orthophosphate + (S)-Methylmalonyl-CoA (R01859, EC 6.4.1.3). Catalysed by acetyl-CoA/propionyl-CoA/long-chain acyl-CoA carboxylase, biotin carboxylase, biotin carboxyl carrier protein: CBE89_10560, CBE89_10805; propionyl-CoA/long-chain acyl-CoA carboxylase carboxyl transferase subunit: CBE89_10760, CBE89_10765; acyl-CoA carboxylase epsilon subunit: CBE89_10770.
* Crotonoyl-CoA <=> (S)-3-Hydroxybutanoyl-CoA. (S)-3-Hydroxybutanoyl-CoA <=> Crotonoyl-CoA + H2O (R03026, EC 4.2.1.150). Catalysed by short-chain-enoyl-CoA hydratase: CBE89_01600.
* (S)-3-Hydroxybutanoyl-CoA <=> Acetoacetyl-CoA. (S)-3-Hydroxybutanoyl-CoA + NAD+ <=> Acetoacetyl-CoA + NADH + H+ (R01975, EC 1.1.1.35). Catalysed by 3-hydroxyacyl-CoA dehydrogenase: CBE89_10600.
* Acetoacetyl-CoA <=> Acetyl-CoA. 2 Acetyl-CoA <=> CoA + Acetoacetyl-CoA (R00238, EC 2.3.1.9). Catalysed by acetyl-CoA C-acetyltransferase: CBE89_03070, CBE89_10595.
* Phosphoenolpyruvate => Oxaloacetate. Orthophosphate + Oxaloacetate <=> H2O + Phosphoenolpyruvate + CO2 (R00345, EC 4.1.1.31). Catalysed by phosphoenolpyruvate carboxylase: CBE89_11035.
* Pyruvate => Oxaloacetate. ATP + Pyruvate + HCO3- <=> ADP + Orthophosphate + Oxaloacetate (R00344, EC 6.4.1.1). Catalysed by pyruvate carboxylase: CBE89_10815.
* Hydrogen peroxide => Oxygen. 2 Hydrogen peroxide <=> Oxygen + 2 H2O (R00009, EC 1.11.1.6). Catalysed by catalase: CBE89_12820.
* Glycine => L-Serine. 5,10-Methylenetetrahydrofolate + Glycine + H2O <=> Tetrahydrofolate + L-Serine (R00945, EC 2.1.2.1). Catalysed by glycine hydroxymethyltransferase: CBE89_08955.
* Formate + Tetrahydrofolate => 10-Formyltetrahydrofolate. Tetrahydrofolate + Formate + ATP <=> ADP + Orthophosphate + 10-Formyltetrahydrofolate (R00943, EC 6.3.4.3). Catalysed by formate--tetrahydrofolate ligase: CBE89_07225.
* 10-Formyltetrahydrofolate => 5,10-Methenyltetrahydrofolate. 5,10-Methenyltetrahydrofolate + H2O <=> 10-Formyltetrahydrofolate + H+ (R01655, EC 3.5.4.9). Catalysed by methylenetetrahydrofolate dehydrogenase (NADP+) / methenyltetrahydrofolate cyclohydrolase: CBE89_11110.
* 5,10-Methenyltetrahydrofolate => 5,10-Methylenetetrahydrofolate. 5,10-Methylenetetrahydrofolate + NADP+ <=> 5,10-Methenyltetrahydrofolate + NADPH (R01220, EC 1.5.1.5). Catalysed by methylenetetrahydrofolate dehydrogenase (NADP+) / methenyltetrahydrofolate cyclohydrolase: CBE89_11110.
* 5,10-Methylenetetrahydrofolate => 5-Methyltetrahydrofolate. 5-Methyltetrahydrofolate + NAD+ <=> 5,10-Methylenetetrahydrofolate + NADH + H+ (R07168, EC 1.5.1.54). Catalysed by methylenetetrahydrofolate reductase (NADH): CBE89_00995.
* Propanoyl-CoA => Propenoyl-CoA. Propanoyl-CoA + Oxygen <=> Propenoyl-CoA + Hydrogen peroxide (R12356, EC 1.3.3.6). Catalysed by acyl-CoA oxidase: CBE89_03065.
* L-Serine => O-Acetyl-L-serine. L-Serine + Acetyl-CoA <=> O-Acetyl-L-serine + CoA (R00586, EC 2.3.1.30). Catalysed by serine O-acetyltransferase: CBE89_03225.
* D-Ribose 5-phosphate <=> 5-Phospho-alpha-D-ribose 1-diphosphate. ATP + D-Ribose 5-phosphate <=> AMP + 5-Phospho-alpha-D-ribose 1-diphosphate (R01049, EC 2.7.6.1). Catalysed by ribose-phosphate pyrophosphokinase: CBE89_09090.
* Pyruvate => Acetyl-CoA. Pyruvate + CoA + NAD+ <=> Acetyl-CoA + CO2 + NADH + H+ (R00209, EC 1.2.1.104). Catalysed by pyruvate dehydrogenase E1 component: CBE89_04675; dihydrolipoyl dehydrogenase: CBE89_12460; pyruvate dehydrogenase E2 component (dihydrolipoyllysine-residue acetyltransferase): CBE89_04905.
* Butanoyl-CoA => Crotonoyl-CoA. Butanoyl-CoA + FAD <=> FADH2 + Crotonoyl-CoA (R01175, EC 1.3.3.6). Catalysed by acyl-CoA oxidase: CBE89_03065.
* (S)-3-Hydroxybutanoyl-CoA <=> Acetoacetyl-CoA. (S)-3-Hydroxybutanoyl-CoA + NADP+ <=> Acetoacetyl-CoA + NADPH + H+ (R01976, EC 1.1.1.157). Catalysed by 3-hydroxybutyryl-CoA dehydrogenase: CBE89_01595.
* 2-Oxoglutarate => Succinyl-CoA. 2-Oxoglutarate + CoA + NAD+ <=> Succinyl-CoA + CO2 + NADH + H+ (R08549, EC 1.2.1.105). Catalysed by dihydrolipoyl dehydrogenase: CBE89_12460; multifunctional 2-oxoglutarate metabolism enzyme: CBE89_08550.
* alpha-D-Glucose 6-phosphate <=> beta-D-Fructose 6-phosphate (R02740, EC 5.3.1.9). Catalysed by glucose-6-phosphate isomerase: CBE89_09520.
* L-Serine => Ammonia + Pyruvate. L-Serine <=> Pyruvate + Ammonia (R00220, EC 4.3.1.17, 4.3.1.19). Catalysed by L-serine dehydratase: CBE89_06105, CBE89_06565; threonine dehydratase: CBE89_05225.
* Formate => CO2. Formate + NAD+ <=> H+ + CO2 + NADH (R00519, EC 1.17.1.9). Catalysed by formate dehydrogenase major subunit: CBE89_08765, CBE89_08770; formate dehydrogenase iron-sulfur subunit: CBE89_08760.
* D-Gluconic acid => 6-Phospho-D-gluconate. ATP + D-Gluconic acid <=> ADP + 6-Phospho-D-gluconate (R01737, EC 2.7.1.12). Catalysed by gluconokinase: CBE89_10505.

## Modules complete in this genome
* Serine biosynthesis, glycerate-3P => serine (M00020)
* Cysteine biosynthesis, serine => cysteine (M00021)
* Citrate cycle, first carbon oxidation, oxaloacetate => 2-oxoglutarate (M00010)
* Citrate cycle, second carbon oxidation, 2-oxoglutarate => oxaloacetate (M00011)
* Glycolysis, core module involving three-carbon compounds (M00002)
* Pentose phosphate pathway (Pentose phosphate cycle) (M00004)
* PRPP biosynthesis, ribose-5P => PRPP (M00005)
* Pentose phosphate pathway, oxidative phase, glucose-6P => ribulose-5P (M00006)
* Glycolysis (Embden-Meyerhof pathway), glucose => pyruvate (M00001)
* Pentose phosphate pathway, non-oxidative phase, fructose-6P => ribose-5P (M00007)
* Citrate cycle (TCA cycle, Krebs cycle) (M00009)
* Glycine cleavage system (M00621)
* Phosphate acetyltransferase-acetate kinase pathway, acetyl-CoA => acetate (M00579)
* CAM (Crassulacean acid metabolism), dark (M00168)
* Pyruvate oxidation, pyruvate => acetyl-CoA (M00307)
* Methylcitrate cycle (M00982)
